Nucleotide salvage pathway in Enterococcus faecalis B2557
Subsystem of AGORA2 Enterococcus faecalis B2557, a genome-scale metabolic model of Enterococcus faecalis B2557, version 2.01. It holds 4 reactions and 4 genes.

reaction | equation | compartment | EC | gene rule | PMID
ADPT: Adenine Phosphoribosyltransferase | Adenine + 5-Phospho-alpha-D-ribose 1-diphosphate -> AMP + Diphosphate | cytosol | 2.4.2.7, 2.4.2.8 | SA3_RS12435 | -
GUAPRT: Guanine Phosphoribosyltransferase | Guanine + 5-Phospho-alpha-D-ribose 1-diphosphate -> GMP + Diphosphate | cytosol | 2.4.2.22, 2.4.2.7, 2.4.2.8 | SA3_RS05350 | -
HXPRT: Hypoxanthine Phosphoribosyltransferase (Hypoxanthine) | Hypoxanthine + 5-Phospho-alpha-D-ribose 1-diphosphate -> IMP + Diphosphate | cytosol | 2.4.2.8 | SA3_RS05350 | -
UPPRT: uracil phosphoribosyltransferase | 5-Phospho-alpha-D-ribose 1-diphosphate + uracil -> Diphosphate + UMP | cytosol | 2.4.2.9 | SA3_RS12595 and (SA3_RS16135 or SA3_RS12595) | -